One subsystem of Achromobacter xylosoxidans GCA_001813885.1 (cristalzucsd/Achromobacter_xylosoxidans), a genome-scale metabolic model of Achromobacter xylosoxidans: 10 reactions and 12 genes.
The model file names no subsystems; reactions are grouped by the subsystem or pathway that their identifiers have in BiGG, VMH, KEGG or MetaCyc, so a group may be only a fragment of its pathway.

1. Acetyl-CoA synthetase, EC 6.2.1.1
   Acetate + ATP + Coenzyme A → Acetyl-CoA + Diphosphate + AMP  (cytoplasm)
   Genes: G_OFQ48424__46__1 [OFQ48424.1] or G_OFQ48541__46__1 [OFQ48541.1] or G_OFQ48561__46__1 [OFQ48561.1] or G_OFQ45089__46__1 [OFQ45089.1]

2. Acetaldehyde dehydrogenase (acetylating), EC 1.2.1.10
   Nicotinamide adenine dinucleotide + Coenzyme A + Acetaldehyde ⇌ H+ + Acetyl-CoA + Nicotinamide adenine dinucleotide - reduced  (cytoplasm)
   Genes: G_OFQ41228__46__1 [OFQ41228.1]

3. Phosphotransacetylase, EC 2.3.1.8
   Acetyl-CoA + Phosphate ⇌ Acetyl phosphate + Coenzyme A  (cytoplasm)
   Genes: G_OFQ48524__46__1 [OFQ48524.1] or G_OFQ48524__46__1 [OFQ48524.1]

4. Acetate kinase, EC 2.7.2.15, 2.7.2.1
   Acetate + ATP ⇌ Acetyl phosphate + ADP  (cytoplasm)
   Genes: G_OFQ43780__46__1 [OFQ43780.1] or G_OFQ43780__46__1 [OFQ43780.1]

5. Pyruvate synthase
   2 Flavodoxin semi oxidized + Pyruvate + Coenzyme A ⇌ 2 Flavodoxin reduced + H+ + Acetyl-CoA + CO2  (cytoplasm)

6. Alcohol dehydrogenase (ethanol), EC 1.1.1.71, 1.1.1.1
   Nicotinamide adenine dinucleotide + Ethanol ⇌ H+ + Nicotinamide adenine dinucleotide - reduced + Acetaldehyde  (cytoplasm)
   Genes: G_OFQ41228__46__1 [OFQ41228.1] or G_OFQ43664__46__1 [OFQ43664.1] or G_OFQ46251__46__1 [OFQ46251.1]

7. D-lactate dehydrogenase, EC 1.1.1.28
   Nicotinamide adenine dinucleotide + D-Lactate ⇌ H+ + Pyruvate + Nicotinamide adenine dinucleotide - reduced  (cytoplasm)
   Genes: G_OFQ45139__46__1 [OFQ45139.1]

8. Pyruvate formate lyase, EC 2.3.1.54
   Pyruvate + Coenzyme A → Acetyl-CoA + Formate  (cytoplasm)

9. Formate-hydrogen lyase
   H+ + Formate → Hydrogen + CO2  (cytoplasm)
   Genes: G_OFQ48386__46__1 [OFQ48386.1] Closed in the default model.

10. Oxaloacetate decarboxylase, EC 4.1.1.3, 1.1.1.38, 1.1.1.40
   H+ + Oxaloacetate → Pyruvate + CO2  (cytoplasm)
   Genes: G_OFQ40163__46__1 [OFQ40163.1]

Subsystem: Pyruvate metabolism